Glycolysis / Gluconeogenesis in Coprobacillus cateniformis (metagenomic species pangenome msp_0132)
Subsystem of Gut microbiome atlas model msp_0132, a genome-scale metabolic model of Coprobacillus cateniformis (metagenomic species pangenome msp_0132). It holds 21 reactions.
The model file names no subsystems; reactions are grouped by the subsystem or pathway that their identifiers have in BiGG, VMH, KEGG or MetaCyc, so a group may be only a fragment of its pathway.

1. 2-Phospho-D-glycerate hydro-lyase (rxn00459), EC 4.2.1.11
   2-Phospho-D-glycerate <=> H2O + Phosphoenolpyruvate  (cytosol)

2. ATP:pyruvate O2-phosphotransferase (rxn00148), EC 2.7.1.40
   ADP + Phosphoenolpyruvate => ATP + Pyruvate  (cytosol)

3. pyruvate:thiamin diphosphate acetaldehydetransferase (rxn00011), EC 1.2.4.1, 2.2.1.6, 4.1.1.1
   Pyruvate + TPP + H+ => CO2 + 2-Hydroxyethyl-ThPP  (cytosol)

4. (S)-Lactate:NAD+ oxidoreductase (rxn00499), EC 1.1.1.27
   NADH + Pyruvate + H+ => NAD + L-Lactate  (cytosol)

5. pyruvate:ferredoxin 2-oxidoreductase (CoA-acetylating) (rxn13974), EC 1.2.7.1
   CoA + Pyruvate + 2 Oxidizedferredoxin => CO2 + Acetyl-CoA + 2 H+ + 2 Reducedferredoxin  (cytosol)

6. Ethanol:NAD+ oxidoreductase (rxn00543), EC 1.1.1.1, 1.1.1.71
   NAD + Ethanol <=> NADH + H+ + Acetaldehyde  (cytosol)

7. Acetaldehyde:NAD+ oxidoreductase (rxn00506), EC 1.2.1.3, 1.2.1.5
   H2O + NAD + Acetaldehyde => NADH + Acetate + 2 H+  (cytosol)

8. alpha-D-Glucose 1-phosphate 1,6-phosphomutase (rxn00704), EC 5.4.2.2, 5.4.2.5
   Glucose-1-phosphate <=> D-glucose-6-phosphate  (cytosol)

9. alpha-D-Glucose 6-phosphate ketol-isomerase (rxn01977), EC 5.1.3.15, 5.3.1.9
   D-glucose-6-phosphate <=> beta-D-Glucose 6-phosphate  (cytosol)

10. beta-D-Glucose 6-phosphate ketol-isomerase (rxn02380), EC 5.3.1.9
   beta-D-Glucose 6-phosphate <=> D-fructose-6-phosphate  (cytosol)

11. D-Glyceraldehyde-3-phosphate ketol-isomerase (rxn00747), EC 5.3.1.1
   Glyceraldehyde3-phosphate <=> Glycerone-phosphate  (cytosol)

12. D-Glyceraldehyde-3-phosphate:NAD+ oxidoreductase(phosphorylating) (rxn00781), EC 1.2.1.12, 1.2.1.13, 1.2.1.59
   NAD + Phosphate + Glyceraldehyde3-phosphate <=> NADH + 1,3-Bisphospho-D-glycerate  (cytosol)

13. ATP:3-phospho-D-glycerate 1-phosphotransferase (rxn01100), EC 2.7.2.3
   ADP + 1,3-Bisphospho-D-glycerate => ATP + H+ + 3-Phosphoglycerate  (cytosol)

14. 2-Phospho-D-glycerate 2,3-phosphomutase (rxn01106), EC 5.4.2.1, 5.4.2.4
   2-Phospho-D-glycerate <=> 3-Phosphoglycerate  (cytosol)

15. alpha-D-Glucose 1-epimerase (rxn01171), EC 5.1.3.3
   D-Glucose <=> beta-D-Glucose  (cytosol)

16. ATP:D-glucose 6-phosphotransferase (rxn01169), EC 2.7.1.1, 2.7.1.2
   ATP + beta-D-Glucose => ADP + beta-D-Glucose 6-phosphate  (cytosol)

17. Protein-N(pai)-phosphohistidine:sugar N(pai)-phosphotransferase (rxn06231), EC 2.7.1.69
   D-Glucose + H+ + Protein N-pros-phosphohistidine => D-glucose-6-phosphate + Protein histidine  (cytosol)

18. Protein-N(pai)-phosphohistidine:sugar N(pai)-phosphotransferase (rxn06678), EC 2.7.1.69
   H+ + Salicin + Protein N-pros-phosphohistidine => Salicin-6P + Protein histidine  (cytosol)

19. Salicin 6-phosphate glucohydrolase (rxn03482), EC 3.2.1.86
   H2O + Salicin-6P => beta-D-Glucose 6-phosphate + Saligenin  (cytosol)

20. Protein-N(pai)-phosphohistidine:sugar N(pai)-phosphotransferase (rxn06860), EC 2.7.1.69
   H+ + Ursin + Protein N-pros-phosphohistidine => Arbutin-6P + Protein histidine  (cytosol)

21. Arbutin 6-phosphate glucohydrolase (rxn03481), EC 3.2.1.86
   H2O + Arbutin-6P => Quinol + beta-D-Glucose 6-phosphate  (cytosol)